Mergem of CHO translated to metanetx (mergem v1.1.0) (natJimenez/eukaryo_methods): aspirin triggered resolvin D biosynthesis
Organism: an organism or community that the file does not name
10 reactions and 37 genes.

reaction | equation | compartment | EC | gene rule | PMID
phospholipase A2 | a [glycerolipid]-(4Z,7Z,10Z,13Z,16Z,19Z)-docosahexaenoate + H2O → (4Z,7Z,10Z,13Z,16Z,19Z)-docosahexaenoate + a glycerolipid + H+ | cytosol | - | gp_EGW__ZERO____FIVE____THREE____ONE____ONE______FOUR____SIX______ONE__ or gp_EGW__ZERO____FIVE____THREE____ONE____SIX______FOUR____SIX______ONE__ or gp_EGW__ZERO____FIVE____THREE____ONE____THREE______FOUR____SIX______ONE__ or gp_EGW__ONE____FOUR____TWO____ONE____FIVE______FOUR____SIX______ONE__ or gp_EGV__NINE____THREE____SIX____SEVEN____NINE______FOUR____SIX______ONE__ or gp_EGW__ONE____FOUR____THREE____NINE____EIGHT______FOUR____SIX______ONE__ or gp_EGW__ZERO____FIVE____THREE____ONE____ZERO______FOUR____SIX______ONE__ or gp_EGV__NINE____SIX____THREE____FOUR____SEVEN______FOUR____SIX______ONE__ or gp_EGW__ONE____ZERO____THREE____ZERO____FIVE______FOUR____SIX______ONE__ or gp_EGW__ONE____FOUR____TWO____THREE____SEVEN______FOUR____SIX______ONE__ or gp_EGV__NINE____SIX____EIGHT____FIVE____TWO______FOUR____SIX______ONE__ or gp_EGW__ONE____ZERO____ZERO____NINE____SIX______FOUR____SIX______ONE__ or gp_EGV__NINE____NINE____FIVE____FIVE____THREE______FOUR____SIX______ONE__ or gp_EGV__NINE____SIX____EIGHT____FIVE____SIX______FOUR____SIX______ONE__ or gp_EGW__ZERO____SEVEN____ONE____ONE____SIX______FOUR____SIX______ONE__ or gp_EGV__NINE____SEVEN____TWO____FOUR____SIX______FOUR____SIX______ONE__ or gp_EGW__ZERO____FIVE____SIX____NINE____THREE______FOUR____SIX______ONE__ or gp_EGV__NINE____SEVEN____TWO____FOUR____SEVEN______FOUR____SIX______ONE__ or gp_EGV__NINE____EIGHT____THREE____THREE____TWO______FOUR____SIX______ONE__ or gp_EGW__ZERO____FIVE____THREE____ONE____TWO______FOUR____SIX______ONE__ or gp_EGV__NINE____SEVEN____TWO____FOUR____EIGHT______FOUR____SIX______ONE__ or gp_EGV__NINE____SIX____EIGHT____FIVE____THREE______FOUR____SIX______ONE__ or gp_EGW__ONE____FIVE____TWO____SIX____SEVEN______FOUR____SIX______ONE__ or gp_EGW__ONE____FOUR____SEVEN____SEVEN____TWO______FOUR____SIX______ONE__ or gp_EGV__NINE____SIX____EIGHT____FIVE____SEVEN______FOUR____SIX______ONE__ or gp_EGV__NINE____SIX____EIGHT____FIVE____EIGHT______FOUR____SIX______ONE__ or gp_EGW__ZERO____FIVE____THREE____ONE____FIVE______FOUR____SIX______ONE__ or gp_EGW__ONE____ZERO____FOUR____FIVE____TWO______FOUR____SIX______ONE__ or gp_EGW__ZERO____ONE____ONE____EIGHT____TWO______FOUR____SIX______ONE__ or gp_EGW__ONE____ZERO____ONE____ZERO____TWO______FOUR____SIX______ONE__ or gp_EGV__NINE____SEVEN____TWO____FIVE____THREE______FOUR____SIX______ONE__ or gp_EGV__NINE____SIX____EIGHT____FIVE____FIVE______FOUR____SIX______ONE__ or gp_EGW__ZERO____FIVE____NINE____EIGHT____SEVEN______FOUR____SIX______ONE__ or gp_EGV__NINE____SEVEN____TWO____FIVE____ZERO______FOUR____SIX______ONE__ or gp_EGW__ZERO____ONE____TWO____TWO____ZERO______FOUR____SIX______ONE__ or gp_EGW__ZERO____FIVE____THREE____ONE____FOUR______FOUR____SIX______ONE__ | -
RXN66-498 | (4Z,7Z,10Z,13Z,16Z,19Z)-docosahexaenoate + dioxygen + a reduced two electron carrier → 17(R)-HDoHE + H2O + an oxidized electron carrier | cytosol | - | - | -
(17R)-hydroxydocosahexaenoate 4-lipoxygenase | 17(R)-HDoHE + dioxygen → (4S,17R)-17-hydroxy-4-hydroperoxydocosahexaenoate | cytosol | - | gp_EGV__NINE____THREE____EIGHT____ZERO____ONE______FOUR____SIX______ONE__ | -
(17R)-hydroxydocosahexaenoate 4-lipoxygenase | (4S,17R)-17-hydroxy-4-hydroperoxydocosahexaenoate → 4,5-epoxy-17R-hydroxy-docosahexaenoate + H2O | cytosol | - | gp_EGV__NINE____THREE____EIGHT____ZERO____ONE______FOUR____SIX______ONE__ | -
RXN66-506 | 4,5-epoxy-17R-hydroxy-docosahexaenoate + H2O → aspirin triggered resolvin D4 | cytosol | - | - | -
RXN66-505 | 4,5-epoxy-17R-hydroxy-docosahexaenoate + H2O → aspirin triggered resolvin D3 | cytosol | - | - | -
(17R)-hydroxydocosahexaenoate 7-lipoxygenase | 17(R)-HDoHE + dioxygen → (7S,17R)-17-hydroxy-7-hydroperoxydocosahexaenoate | cytosol | - | gp_EGV__NINE____THREE____EIGHT____ZERO____ONE______FOUR____SIX______ONE__ | -
(17R)-hydroxydocosahexaenoate 7-lipoxygenase | (7S,17R)-17-hydroxy-7-hydroperoxydocosahexaenoate → 7(8)-epoxy-17R-hydroxy-docosahexaenoate + H2O | cytosol | - | gp_EGV__NINE____THREE____EIGHT____ZERO____ONE______FOUR____SIX______ONE__ | -
RXN66-501 | 7(8)-epoxy-17R-hydroxy-docosahexaenoate + H2O → aspirin triggered resolvin D1 | cytosol | - | - | -
RXN66-502 | 7(8)-epoxy-17R-hydroxy-docosahexaenoate + H2O → aspirin triggered resolvin D2 | cytosol | - | - | -

Genes: gp_EGW__ZERO____FIVE____THREE____ONE____ONE______FOUR____SIX______ONE__, gp_EGW__ZERO____FIVE____THREE____ONE____SIX______FOUR____SIX______ONE__, gp_EGW__ZERO____FIVE____THREE____ONE____THREE______FOUR____SIX______ONE__, gp_EGW__ONE____FOUR____TWO____ONE____FIVE______FOUR____SIX______ONE__, gp_EGV__NINE____THREE____SIX____SEVEN____NINE______FOUR____SIX______ONE__, gp_EGW__ONE____FOUR____THREE____NINE____EIGHT______FOUR____SIX______ONE__, gp_EGW__ZERO____FIVE____THREE____ONE____ZERO______FOUR____SIX______ONE__, gp_EGV__NINE____SIX____THREE____FOUR____SEVEN______FOUR____SIX______ONE__, gp_EGW__ONE____ZERO____THREE____ZERO____FIVE______FOUR____SIX______ONE__, gp_EGW__ONE____FOUR____TWO____THREE____SEVEN______FOUR____SIX______ONE__, gp_EGV__NINE____SIX____EIGHT____FIVE____TWO______FOUR____SIX______ONE__, gp_EGW__ONE____ZERO____ZERO____NINE____SIX______FOUR____SIX______ONE__, gp_EGV__NINE____NINE____FIVE____FIVE____THREE______FOUR____SIX______ONE__, gp_EGV__NINE____SIX____EIGHT____FIVE____SIX______FOUR____SIX______ONE__, gp_EGW__ZERO____SEVEN____ONE____ONE____SIX______FOUR____SIX______ONE__, gp_EGV__NINE____SEVEN____TWO____FOUR____SIX______FOUR____SIX______ONE__, gp_EGW__ZERO____FIVE____SIX____NINE____THREE______FOUR____SIX______ONE__, gp_EGV__NINE____SEVEN____TWO____FOUR____SEVEN______FOUR____SIX______ONE__, gp_EGV__NINE____EIGHT____THREE____THREE____TWO______FOUR____SIX______ONE__, gp_EGW__ZERO____FIVE____THREE____ONE____TWO______FOUR____SIX______ONE__, gp_EGV__NINE____SEVEN____TWO____FOUR____EIGHT______FOUR____SIX______ONE__, gp_EGV__NINE____SIX____EIGHT____FIVE____THREE______FOUR____SIX______ONE__, gp_EGW__ONE____FIVE____TWO____SIX____SEVEN______FOUR____SIX______ONE__, gp_EGW__ONE____FOUR____SEVEN____SEVEN____TWO______FOUR____SIX______ONE__, gp_EGV__NINE____SIX____EIGHT____FIVE____SEVEN______FOUR____SIX______ONE__, gp_EGV__NINE____SIX____EIGHT____FIVE____EIGHT______FOUR____SIX______ONE__, gp_EGW__ZERO____FIVE____THREE____ONE____FIVE______FOUR____SIX______ONE__, gp_EGW__ONE____ZERO____FOUR____FIVE____TWO______FOUR____SIX______ONE__, gp_EGW__ZERO____ONE____ONE____EIGHT____TWO______FOUR____SIX______ONE__, gp_EGW__ONE____ZERO____ONE____ZERO____TWO______FOUR____SIX______ONE__, gp_EGV__NINE____SEVEN____TWO____FIVE____THREE______FOUR____SIX______ONE__, gp_EGV__NINE____SIX____EIGHT____FIVE____FIVE______FOUR____SIX______ONE__, gp_EGW__ZERO____FIVE____NINE____EIGHT____SEVEN______FOUR____SIX______ONE__, gp_EGV__NINE____SEVEN____TWO____FIVE____ZERO______FOUR____SIX______ONE__, gp_EGW__ZERO____ONE____TWO____TWO____ZERO______FOUR____SIX______ONE__, gp_EGW__ZERO____FIVE____THREE____ONE____FOUR______FOUR____SIX______ONE__, gp_EGV__NINE____THREE____EIGHT____ZERO____ONE______FOUR____SIX______ONE__